C_perfringens_S107 (behzadk/ParaGEM): Energy Metabolism
Organism: an organism or community that the file does not name
5 reactions and 7 genes.
The model file names no subsystems; reactions are grouped by the subsystem or pathway that their identifiers have in BiGG, VMH, KEGG or MetaCyc, so a group may be only a fragment of its pathway.

reaction | equation | compartment | EC | gene rule | PMID
FERIRDe: Quinon:iron(III) oxidoreductase | 2 Fe3+ [extracellular space] + Ubiquinol [cytosol] => 2 Fe2+ [extracellular space] + 2 H+ [extracellular space] + Ubiquinone [cytosol] | several | - | - | -
NADFADOR: NAD:FAD oxidoreductase | Flavin adenine dinucleotide reduced + 2 Nicotinamide adenine dinucleotide + Ferredoxin (reduced form 4:2) <=> Flavin adenine dinucleotide oxidized + 2 Nicotinamide adenine dinucleotide - reduced + Ferredoxin (oxidized form 4:2) | cytosol | - | ABG84356_1 and ABG84434_1 | -
NADHDH: NADH dehydrogenase | 3 H+ [cytosol] + Nicotinamide adenine dinucleotide - reduced [cytosol] + Ubiquinone [cytosol] => Nicotinamide adenine dinucleotide [cytosol] + 2 H+ [extracellular space] + Ubiquinol [cytosol] | several | - | ABG83505_1 | -
RDXR: Rubredoxin oxidoreductase | Nicotinamide adenine dinucleotide - reduced + 2 Rubredoxin oxidized => H+ + Nicotinamide adenine dinucleotide + 2 Rubredoxin reduced | cytosol | - | (ABG82352_1 and ABG83099_1) or (ABG82352_1 and ABG84965_1) | -
ROO: Rubredoxin oxygen reductase | 4 H+ + O2 + 4 Rubredoxin reduced => 2 H2O + 4 Rubredoxin oxidized | cytosol | - | (ABG82955_1 and ABG83099_1) or (ABG82955_1 and ABG84965_1) | -